One subsystem of AGORA2 Lactobacillus reuteri DSM 20016, a genome-scale metabolic model of Lactobacillus reuteri DSM 20016, version 2.01: 23 reactions and 42 genes.
Reactions are grouped by the subsystem they have in other AGORA2 strains.

1. Deoxyribokinase, EC 2.7.1.15
   ATP + 2-deoxy-D-ribose → 2-deoxy-D-ribose 5-phosphate(2-) + ADP + H+  (cytoplasm)
   Genes: WP_003667118.1 or WP_003668535.1 or WP_011953404.1 or FC53_RS06330 or FC53_RS02105 or FC53_RS05690
   Rhea 30874; KEGG R02750; MetaNetX MNXR97781

2. 2-Deoxy-D-ribose-5-phosphate acetaldehyde-lyase, EC 4.1.2.4
   2-deoxy-D-ribose 5-phosphate(2-) ⇌ Acetaldehyde + Glyceraldehyde 3-phosphate  (cytoplasm)
   Genes: FC53_RS04440
   MetaNetX MNXR50871

3. Transaldolase, EC 2.2.1.2
   Glyceraldehyde 3-phosphate + Sedoheptulose 7-phosphate ⇌ D-Erythrose 4-phosphate + D-Fructose 6-phosphate  (cytoplasm)
   Genes: WP_003669712.1
   KEGG R01827; MetaNetX MNXR104715

4. Sedoheptulose 1,7-bisphosphate D-glyceraldehyde-3-phosphate-lyase, EC 4.1.2.13
   Sedoheptulose 1,7-bisphosphate ⇌ Dihydroxyacetone phosphate + D-Erythrose 4-phosphate  (cytoplasm)
   Genes: FC53_RS08100
   MetaNetX MNXR2186

5. D-xylulose-5-phosphate:thiamin diphosphate glycolaldehydetransferase
   H+ + Thiamine diphosphate + D-xylulose 5-phosphate(2-) ⇌ alpha,beta-Dihydroxyethyl-ThDP + Glyceraldehyde 3-phosphate  (cytoplasm)
   Genes: WP_003667808.1

6. 2-Deoxy-D-Ribose 1-Phosphate 1, 5-Phosphomutase Ec:5.4.2.7
   2-Deoxy-D-ribose 1-phosphate ⇌ 2-deoxy-D-ribose 5-phosphate(2-)  (cytoplasm)
   Genes: FC53_RS02215 or WP_003667146.1 or FC53_RS04445 or WP_003669679.1
   MetaNetX MNXR4396

7. beta-D-Glucose-6-phosphateNADP+ 1-oxoreductase, EC 1.1.1.49
   beta-D-glucose 6-phosphate + NADP+ ⇌ 6-phospho-D-glucono-1,5-lactone + H+ + NADPH  (cytoplasm)
   Genes: FC53_RS01375 or WP_011953580.1
   MetaNetX MNXR2456

8. 6-Phosphogluconolactonase, EC 3.1.1.31
   6-phospho-D-glucono-1,5-lactone + H2O → 6-Phospho-D-gluconate + H+  (cytoplasm)
   Genes: FC53_RS00625
   Rhea 12559; KEGG R02035; MetaNetX MNXR102539

9. Phosphogluconate Dehydrogenase, EC 1.1.1.351, 1.1.1.44
   6-Phospho-D-gluconate + NADP+ → CO2 + NADPH + D-ribulose 5-phosphate(2-)  (cytoplasm)
   Genes: FC53_RS01380
   Rhea 10119; KEGG R01528; MetaNetX MNXR100389

10. Ribulose 5-Phosphate 3-Epimerase, EC 5.1.3.1
   D-ribulose 5-phosphate(2-) ⇌ D-xylulose 5-phosphate(2-)  (cytoplasm)
   Genes: WP_003663836.1 or FC53_RS00155
   KEGG R01529; MetaNetX MNXR104083

11. D-Xylulose 5-phosphate D-glyceraldehyde-3-phosphate-lyase, EC 4.1.2.22
   phosphate + D-xylulose 5-phosphate(2-) → Acetyl phosphate + Glyceraldehyde 3-phosphate + H2O  (cytoplasm)
   Genes: FC53_RS05850 or WP_003669092.1
   MetaNetX MNXR79509

12. Ribose-5-Phosphate Isomerase, EC 5.3.1.6
   alpha-D-Ribose 5-phosphate ⇌ D-ribulose 5-phosphate(2-)  (cytoplasm)
   Genes: FC53_RS03310 or WP_003666281.1
   MetaNetX MNXR104084

13. phosphogluconate dehydrogenase, NAD-dependent
   6-Phospho-D-gluconate + NAD+ → CO2 + NADH + D-ribulose 5-phosphate(2-)  (cytoplasm)
   Genes: FC53_RS01380
   MetaNetX MNXR22552

14. glucose 6-phosphate dehydrogenase
   D-Glucose 6-phosphate + NADP+ → 6-phospho-D-glucono-1,5-lactone + H+ + NADPH  (cytoplasm)
   Genes: FC53_RS01375 or WP_011953580.1

15. gluconokinase, EC 2.7.1.12
   ATP + D-gluconate → 6-Phospho-D-gluconate + ADP + H+  (cytoplasm)
   Genes: FC53_RS08525 or WP_003667982.1 or WP_003668059.1 or FC53_RS09115 or FC53_RS08525 or WP_003667982.1 or WP_003668059.1 or FC53_RS09115
   Rhea 19436; KEGG R01737; MetaNetX MNXR100390

16. ATP:Sedoheptulose 1-Phosphotransferase, EC 2.7.1.3
   Sedoheptulose + ATP ⇌ Sedoheptulose 1-phosphate + ADP + H+  (cytoplasm)
   Genes: FC53_RS06680
   KEGG R03819

17. ATPSedoheptulose 7-phosphate 1-phosphotransferase, EC 2.7.1.11
   ATP + Sedoheptulose 7-phosphate → ADP + H+ + Sedoheptulose 1,7-bisphosphate  (cytoplasm)
   Genes: FC53_RS05675 or FC53_RS03730
   MetaNetX MNXR4174

18. Phosphopentomutase, EC 5.4.2.-, 5.4.2.2, 5.4.2.7
   alpha-D-Ribose 1-phosphate ⇌ alpha-D-Ribose 5-phosphate  (cytoplasm)
   Genes: WP_003669679.1 or FC53_RS04445 or WP_003667146.1 or FC53_RS02215 or FC53_RS04520 or WP_003669573.1 or FC53_RS04805
   MetaNetX MNXR103115

19. Phosphoribosylpyrophosphate Synthetase, EC 2.7.6.1
   ATP + alpha-D-Ribose 5-phosphate ⇌ AMP + H+ + 5-Phospho-alpha-D-ribose 1-diphosphate  (cytoplasm)
   Genes: FC53_RS00775 or WP_057716837.1 or WP_003668302.1 or FC53_RS02420
   MetaNetX MNXR103215

20. Ribokinase, EC 2.7.1.15
   ATP + D-ribose → ADP + H+ + alpha-D-Ribose 5-phosphate  (cytoplasm)
   Genes: FC53_RS05690 or FC53_RS02105 or FC53_RS06330 or WP_011953404.1 or WP_003667118.1 or WP_003668535.1
   MetaNetX MNXR103431

21. D-Ribulokinase, EC 2.7.1.47
   ATP + D-ribulose → ADP + H+ + D-ribulose 5-phosphate(2-)  (cytoplasm)
   Genes: FC53_RS07495 or WP_003667689.1 or FC53_RS08035

22. L-ribulokinase (L-ribulose), EC 2.7.1.16
   ATP + L-Ribulose → ADP + H+ + L-Ribulose 5-phosphate  (cytoplasm)
   Genes: FC53_RS07495
   MetaNetX MNXR5448

23. Xylulokinase, EC 2.7.1.17
   ATP + D-xylulose → ADP + H+ + D-xylulose 5-phosphate(2-)  (cytoplasm)
   Genes: FC53_RS06235
   KEGG R01639; MetaNetX MNXR105255

Genes: WP_003667118.1, WP_003668535.1, WP_011953404.1, FC53_RS06330, FC53_RS02105, FC53_RS05690, FC53_RS04440, FC53_RS08100, FC53_RS01375, WP_011953580.1, FC53_RS01380, FC53_RS08525, WP_003667982.1, WP_003668059.1, FC53_RS09115, FC53_RS06680, FC53_RS05675, FC53_RS03730, FC53_RS00625, WP_003669679.1, FC53_RS04445, WP_003667146.1, FC53_RS02215, FC53_RS04520, WP_003669573.1, FC53_RS04805, FC53_RS00775, WP_057716837.1, WP_003668302.1, FC53_RS02420, FC53_RS07495, WP_003667689.1, FC53_RS08035, WP_003663836.1, FC53_RS00155, FC53_RS03310, WP_003666281.1, WP_003669712.1, WP_003667808.1, FC53_RS05850, WP_003669092.1, FC53_RS06235

Subsystem: Pentose phosphate pathway